Cell Envelope Biosynthesis in an organism or community that the file does not name
Subsystem of 4F10 (sirno/niche_expansion_data), a genome-scale metabolic model of an organism or community that the file does not name. It holds 128 reactions and 47 genes.
The model file names no subsystems; reactions are grouped by the subsystem or pathway that their identifiers have in BiGG, VMH, KEGG or MetaCyc, so a group may be only a fragment of its pathway.

reaction | equation | compartment | EC | gene rule | PMID
3OAR40: 3-oxoacyl-[acyl-carrier-protein] reductase (n-C4:0) | Acetoacetyl-ACP + H+ + NADPH <-> (3R)-3-Hydroxyacyl-[acyl-carrier protein] + NADP+ | cytosol | 1.1.1.100 | SEED_fig_6666666_336700_peg_1005 or SEED_fig_6666666_336700_peg_210 or SEED_fig_6666666_336700_peg_576 or SEED_fig_6666666_336700_peg_675 | -
3HAD40: 3-hydroxyacyl-[acyl-carrier-protein] dehydratase (n-C4:0) | (3R)-3-Hydroxyacyl-[acyl-carrier protein] -> But-2-enoyl-[acyl-carrier protein] + H2O | cytosol | 4.2.1.58 | SEED_fig_6666666_336700_peg_2602 or SEED_fig_6666666_336700_peg_3233 | -
EAR40x: Enoyl-[acyl-carrier-protein] reductase (NADH) (n-C4:0) | But-2-enoyl-[acyl-carrier protein] + H+ + NADH -> Butyryl-ACP (n-C4:0ACP) + NAD+ | cytosol | 2.3.1.- | SEED_fig_6666666_336700_peg_1238 or SEED_fig_6666666_336700_peg_3235 | -
3OAS60: 3-oxoacyl-[acyl-carrier-protein] synthase (n-C6:0) | Butyryl-ACP (n-C4:0ACP) + H+ + Malonyl-[acyl-carrier protein] -> 3-Oxohexanoyl-[acyl-carrier protein] + Acyl carrier protein + CO2 | cytosol | 2.3.1.86 | SEED_fig_6666666_336700_peg_1007 or SEED_fig_6666666_336700_peg_1156 or SEED_fig_6666666_336700_peg_2347 or SEED_fig_6666666_336700_peg_3234 or SEED_fig_6666666_336700_peg_44 | -
3OAR60: 3-oxoacyl-[acyl-carrier-protein] reductase (n-C6:0) | 3-Oxohexanoyl-[acyl-carrier protein] + H+ + NADPH <-> (R)-3-Hydroxyhexanoyl-[acyl-carrier protein] + NADP+ | cytosol | 2.3.1.86 | SEED_fig_6666666_336700_peg_1005 or SEED_fig_6666666_336700_peg_210 or SEED_fig_6666666_336700_peg_576 or SEED_fig_6666666_336700_peg_675 | -
3HAD60: 3-hydroxyacyl-[acyl-carrier-protein] dehydratase (n-C6:0) | (R)-3-Hydroxyhexanoyl-[acyl-carrier protein] -> H2O + Trans-Hex-2-enoyl-[acyl-carrier protein] | cytosol | 4.2.1.59 | SEED_fig_6666666_336700_peg_2602 or SEED_fig_6666666_336700_peg_3233 | -
EAR60x: Enoyl-[acyl-carrier-protein] reductase (NADH) (n-C6:0) | H+ + NADH + Trans-Hex-2-enoyl-[acyl-carrier protein] -> Hexanoyl-ACP (n-C6:0ACP) + NAD+ | cytosol | 2.3.1.- | SEED_fig_6666666_336700_peg_1238 or SEED_fig_6666666_336700_peg_3235 | -
3OAS80: 3-oxoacyl-[acyl-carrier-protein] synthase (n-C8:0) | H+ + Hexanoyl-ACP (n-C6:0ACP) + Malonyl-[acyl-carrier protein] -> 3-Oxooctanoyl-[acyl-carrier protein] + Acyl carrier protein + CO2 | cytosol | 2.3.1.86 | SEED_fig_6666666_336700_peg_1007 or SEED_fig_6666666_336700_peg_1156 or SEED_fig_6666666_336700_peg_2347 or SEED_fig_6666666_336700_peg_3234 or SEED_fig_6666666_336700_peg_44 | -
3OAR80: 3-oxoacyl-[acyl-carrier-protein] reductase (n-C8:0) | 3-Oxooctanoyl-[acyl-carrier protein] + H+ + NADPH <-> (R)-3-Hydroxyoctanoyl-[acyl-carrier protein] + NADP+ | cytosol | 2.3.1.86 | SEED_fig_6666666_336700_peg_1005 or SEED_fig_6666666_336700_peg_210 or SEED_fig_6666666_336700_peg_576 or SEED_fig_6666666_336700_peg_675 | -
3HAD80: 3-hydroxyacyl-[acyl-carrier-protein] dehydratase (n-C8:0) | (R)-3-Hydroxyoctanoyl-[acyl-carrier protein] -> H2O + Trans-Oct-2-enoyl-[acyl-carrier protein] | cytosol | 4.2.1.59 | SEED_fig_6666666_336700_peg_2602 or SEED_fig_6666666_336700_peg_3233 | -
EAR80x: Enoyl-[acyl-carrier-protein] reductase (NADH) (n-C8:0) | H+ + NADH + Trans-Oct-2-enoyl-[acyl-carrier protein] -> NAD+ + Octanoyl-ACP (n-C8:0ACP) | cytosol | 2.3.1.- | SEED_fig_6666666_336700_peg_1238 or SEED_fig_6666666_336700_peg_3235 | -
3OAS100: 3-oxoacyl-[acyl-carrier-protein] synthase (n-C10:0) | H+ + Malonyl-[acyl-carrier protein] + Octanoyl-ACP (n-C8:0ACP) -> 3-Oxodecanoyl-[acyl-carrier protein] + Acyl carrier protein + CO2 | cytosol | 2.3.1.86 | SEED_fig_6666666_336700_peg_1007 or SEED_fig_6666666_336700_peg_1156 or SEED_fig_6666666_336700_peg_2347 or SEED_fig_6666666_336700_peg_3234 or SEED_fig_6666666_336700_peg_44 | -
3OAR100: 3-oxoacyl-[acyl-carrier-protein] reductase (n-C10:0) | 3-Oxodecanoyl-[acyl-carrier protein] + H+ + NADPH <-> (R)-3-Hydroxydecanoyl-[acyl-carrier protein] + NADP+ | cytosol | 2.3.1.86 | SEED_fig_6666666_336700_peg_1005 or SEED_fig_6666666_336700_peg_210 or SEED_fig_6666666_336700_peg_576 or SEED_fig_6666666_336700_peg_675 | -
3HAD100: 3-hydroxyacyl-[acyl-carrier-protein] dehydratase (n-C10:0) | (R)-3-Hydroxydecanoyl-[acyl-carrier protein] -> H2O + Trans-Dec-2-enoyl-[acyl-carrier protein] | cytosol | 4.2.1.59 | SEED_fig_6666666_336700_peg_2602 or SEED_fig_6666666_336700_peg_3233 | -
EAR100x: Enoyl-[acyl-carrier-protein] reductase (NADH) (n-C10:0) | H+ + NADH + Trans-Dec-2-enoyl-[acyl-carrier protein] -> Decanoyl-ACP (n-C10:0ACP) + NAD+ | cytosol | 2.3.1.- | SEED_fig_6666666_336700_peg_1238 or SEED_fig_6666666_336700_peg_3235 | -
3OAS120: 3-oxoacyl-[acyl-carrier-protein] synthase (n-C12:0) | Decanoyl-ACP (n-C10:0ACP) + H+ + Malonyl-[acyl-carrier protein] -> 3-Oxododecanoyl-[acyl-carrier protein] + Acyl carrier protein + CO2 | cytosol | 2.3.1.86 | SEED_fig_6666666_336700_peg_1007 or SEED_fig_6666666_336700_peg_1156 or SEED_fig_6666666_336700_peg_2347 or SEED_fig_6666666_336700_peg_3234 or SEED_fig_6666666_336700_peg_44 | -
3OAR120: 3-oxoacyl-[acyl-carrier-protein] reductase (n-C12:0) | 3-Oxododecanoyl-[acyl-carrier protein] + H+ + NADPH <-> (R)-3-Hydroxydodecanoyl-[acyl-carrier protein] + NADP+ | cytosol | 2.3.1.86 | SEED_fig_6666666_336700_peg_1005 or SEED_fig_6666666_336700_peg_210 or SEED_fig_6666666_336700_peg_576 or SEED_fig_6666666_336700_peg_675 | -
3HAD120: 3-hydroxyacyl-[acyl-carrier-protein] dehydratase (n-C12:0) | (R)-3-Hydroxydodecanoyl-[acyl-carrier protein] -> H2O + Trans-Dodec-2-enoyl-[acyl-carrier protein] | cytosol | 4.2.1.59 | SEED_fig_6666666_336700_peg_2602 or SEED_fig_6666666_336700_peg_3233 | -
EAR120x: Enoyl-[acyl-carrier-protein] reductase (NADH) (n-C12:0) | H+ + NADH + Trans-Dodec-2-enoyl-[acyl-carrier protein] -> Dodecanoyl-ACP (n-C12:0ACP) + NAD+ | cytosol | 2.3.1.- | SEED_fig_6666666_336700_peg_1238 or SEED_fig_6666666_336700_peg_3235 | -
3OAS140: 3-oxoacyl-[acyl-carrier-protein] synthase (n-C14:0) | Dodecanoyl-ACP (n-C12:0ACP) + H+ + Malonyl-[acyl-carrier protein] -> 3-Oxotetradecanoyl-[acyl-carrier protein] + Acyl carrier protein + CO2 | cytosol | 2.3.1.86 | SEED_fig_6666666_336700_peg_1007 or SEED_fig_6666666_336700_peg_1156 or SEED_fig_6666666_336700_peg_2347 or SEED_fig_6666666_336700_peg_3234 or SEED_fig_6666666_336700_peg_44 | -
3OAR140: 3-oxoacyl-[acyl-carrier-protein] reductase (n-C14:0) | 3-Oxotetradecanoyl-[acyl-carrier protein] + H+ + NADPH <-> (R)-3-Hydroxytetradecanoyl-[acyl-carrier protein] + NADP+ | cytosol | 2.3.1.86 | SEED_fig_6666666_336700_peg_1005 or SEED_fig_6666666_336700_peg_210 or SEED_fig_6666666_336700_peg_576 or SEED_fig_6666666_336700_peg_675 | -
3HAD140: 3-hydroxyacyl-[acyl-carrier-protein] dehydratase (n-C14:0) | (R)-3-Hydroxytetradecanoyl-[acyl-carrier protein] -> H2O + Trans-Tetradec-2-enoyl-[acyl-carrier protein] | cytosol | 4.2.1.59 | SEED_fig_6666666_336700_peg_2602 or SEED_fig_6666666_336700_peg_3233 | -
EAR140x: Enoyl-[acyl-carrier-protein] reductase (NADH) (n-C14:0) | H+ + NADH + Trans-Tetradec-2-enoyl-[acyl-carrier protein] -> Myristoyl-ACP (n-C14:0ACP) + NAD+ | cytosol | 2.3.1.- | SEED_fig_6666666_336700_peg_1238 or SEED_fig_6666666_336700_peg_3235 | -
3OAS160: 3-oxoacyl-[acyl-carrier-protein] synthase (n-C16:0) | H+ + Malonyl-[acyl-carrier protein] + Myristoyl-ACP (n-C14:0ACP) -> 3-Oxohexadecanoyl-[acyl-carrier protein] + Acyl carrier protein + CO2 | cytosol | 2.3.1.86 | SEED_fig_6666666_336700_peg_1007 or SEED_fig_6666666_336700_peg_1156 or SEED_fig_6666666_336700_peg_2347 or SEED_fig_6666666_336700_peg_3234 or SEED_fig_6666666_336700_peg_44 | -
3OAR160: 3-oxoacyl-[acyl-carrier-protein] reductase (n-C16:0) | 3-Oxohexadecanoyl-[acyl-carrier protein] + H+ + NADPH <-> R-3-hydroxypalmitoyl-[acyl-carrier protein] + NADP+ | cytosol | 2.3.1.86 | SEED_fig_6666666_336700_peg_1005 or SEED_fig_6666666_336700_peg_210 or SEED_fig_6666666_336700_peg_576 or SEED_fig_6666666_336700_peg_675 | -
3HAD160: 3-hydroxyacyl-[acyl-carrier-protein] dehydratase (n-C16:0) | R-3-hydroxypalmitoyl-[acyl-carrier protein] -> H2O + Trans-Hexadec-2-enoyl-[acyl-carrier protein] | cytosol | 4.2.1.59 | SEED_fig_6666666_336700_peg_2602 or SEED_fig_6666666_336700_peg_3233 | -
EAR160x: Enoyl-[acyl-carrier-protein] reductase (NADH) (n-C16:0) | H+ + NADH + Trans-Hexadec-2-enoyl-[acyl-carrier protein] -> NAD+ + Palmitoyl-ACP (n-C16:0ACP) | cytosol | 1.3.1.9 | SEED_fig_6666666_336700_peg_1238 or SEED_fig_6666666_336700_peg_3235 | -
3OAS180: 3-oxoacyl-[acyl-carrier-protein] synthase (n-C18:0) | H+ + Malonyl-[acyl-carrier protein] + Palmitoyl-ACP (n-C16:0ACP) -> 3-Oxooctadecanoyl-[acyl-carrier protein] + Acyl carrier protein + CO2 | cytosol | 2.3.1.41 | SEED_fig_6666666_336700_peg_1007 or SEED_fig_6666666_336700_peg_1156 or SEED_fig_6666666_336700_peg_2347 or SEED_fig_6666666_336700_peg_3234 or SEED_fig_6666666_336700_peg_44 | -
3OAR180: 3-oxoacyl-[acyl-carrier-protein] reductase (n-C18:0) | 3-Oxooctadecanoyl-[acyl-carrier protein] + H+ + NADPH <-> (R)-3-Hydroxyoctadecanoyl-[acyl-carrier protein] + NADP+ | cytosol | 1.1.1.100 | SEED_fig_6666666_336700_peg_1005 or SEED_fig_6666666_336700_peg_210 or SEED_fig_6666666_336700_peg_576 or SEED_fig_6666666_336700_peg_675 | -
3HAD180: 3-hydroxyacyl-[acyl-carrier-protein] dehydratase (n-C18:0) | (R)-3-Hydroxyoctadecanoyl-[acyl-carrier protein] -> H2O + Trans-octadec-2-enoyl-[acyl-carrier protein] | cytosol | 4.2.1.61 | SEED_fig_6666666_336700_peg_2602 or SEED_fig_6666666_336700_peg_3233 | -
EAR180x: Enoyl-[acyl-carrier-protein] reductase (NADH) (n-C18:0) | H+ + NADH + Trans-octadec-2-enoyl-[acyl-carrier protein] -> NAD+ + Octadecanoyl-ACP (n-C18:0ACP) | cytosol | 1.3.1.9 | SEED_fig_6666666_336700_peg_1238 or SEED_fig_6666666_336700_peg_3235 | -
EAR180y: Enoyl-[acyl-carrier-protein] reductase (NADPH) (n-C18:0) | H+ + NADPH + Trans-octadec-2-enoyl-[acyl-carrier protein] -> NADP+ + Octadecanoyl-ACP (n-C18:0ACP) | cytosol | 1.3.1.10 | SEED_fig_6666666_336700_peg_1238 or SEED_fig_6666666_336700_peg_2148 or SEED_fig_6666666_336700_peg_3235 | -
AACPS1: Acyl-[acyl-carrier-protein] synthetase (n-C14:0) | Acyl carrier protein + ATP + Tetradecanoate (n-C14:0) -> AMP + Myristoyl-ACP (n-C14:0ACP) + Diphosphate | cytosol | 6.2.1.20 | SEED_fig_6666666_336700_peg_1006 | -
FA140ACPHi: Fatty-acyl-ACP hydrolase | H2O + Myristoyl-ACP (n-C14:0ACP) -> Acyl carrier protein + H+ + Tetradecanoate (n-C14:0) | cytosol | 3.1.2.14 | SEED_fig_6666666_336700_peg_208 | -
AACPS2: Acyl-[acyl-carrier-protein] synthetase  (n-C14:1) | Acyl carrier protein + ATP + Tetradecenoate (n-C14:1) -> AMP + Diphosphate + Cis-tetradec-7-enoyl-[acyl-carrier protein] (n-C14:1) | cytosol | 6.2.1.20 | SEED_fig_6666666_336700_peg_1006 | -
3OAS161: 3-oxoacyl-[acyl-carrier-protein] synthase (n-C16:1) | H+ + Malonyl-[acyl-carrier protein] + Cis-tetradec-7-enoyl-[acyl-carrier protein] (n-C14:1) -> 3-oxo-cis-palm-9-eoyl-[acyl-carrier protein] + Acyl carrier protein + CO2 | cytosol | 2.3.1.41 | SEED_fig_6666666_336700_peg_1007 or SEED_fig_6666666_336700_peg_1156 or SEED_fig_6666666_336700_peg_2347 or SEED_fig_6666666_336700_peg_3234 or SEED_fig_6666666_336700_peg_44 | -
3OAR161: 3-oxoacyl-[acyl-carrier-protein] reductase (n-C16:1) | 3-oxo-cis-palm-9-eoyl-[acyl-carrier protein] + H+ + NADPH -> (R)-3-hydroxy-cis-palm-9-eoyl-[acyl-carrier protein] + NADP+ | cytosol | 1.1.1.100 | SEED_fig_6666666_336700_peg_1005 or SEED_fig_6666666_336700_peg_210 or SEED_fig_6666666_336700_peg_576 or SEED_fig_6666666_336700_peg_675 | -
3HAD161: 3-hydroxyacyl-[acyl-carrier-protein] dehydratase (n-C16:1) | (R)-3-hydroxy-cis-palm-9-eoyl-[acyl-carrier protein] -> H2O + Trans-3-cis-9-palmitoleoyl-[acyl-carrier protein] | cytosol | 4.2.1.61 | SEED_fig_6666666_336700_peg_2602 or SEED_fig_6666666_336700_peg_3233 | -
EAR161x: Enoyl-[acyl-carrier-protein] reductase (NADH) (n-C16:1) | H+ + NADH + Trans-3-cis-9-palmitoleoyl-[acyl-carrier protein] -> Cis-hexadec-9-enoyl-[acyl-carrier protein] (n-C16:1) + NAD+ | cytosol | 1.3.1.9 | SEED_fig_6666666_336700_peg_1238 or SEED_fig_6666666_336700_peg_3235 | -
3OAS181: 3-oxoacyl-[acyl-carrier-protein] synthase (n-C18:1) | H+ + Cis-hexadec-9-enoyl-[acyl-carrier protein] (n-C16:1) + Malonyl-[acyl-carrier protein] -> 3-oxo-cis-vacc-11-enoyl-[acyl-carrier protein] + Acyl carrier protein + CO2 | cytosol | 2.3.1.179 | SEED_fig_6666666_336700_peg_1007 or SEED_fig_6666666_336700_peg_1156 or SEED_fig_6666666_336700_peg_2347 or SEED_fig_6666666_336700_peg_3234 or SEED_fig_6666666_336700_peg_44 | -
3OAR181: 3-oxoacyl-[acyl-carrier-protein] reductase (n-C18:1) | 3-oxo-cis-vacc-11-enoyl-[acyl-carrier protein] + H+ + NADPH -> (R)-3-hydroxy-cis-vacc-11-enoyl-[acyl-carrier protein] + NADP+ | cytosol | 1.1.1.100 | SEED_fig_6666666_336700_peg_1005 or SEED_fig_6666666_336700_peg_210 or SEED_fig_6666666_336700_peg_576 or SEED_fig_6666666_336700_peg_675 | -
3HAD181: 3-hydroxyacyl-[acyl-carrier-protein] dehydratase (n-C18:1) | (R)-3-hydroxy-cis-vacc-11-enoyl-[acyl-carrier protein] -> H2O + Trans-3-cis-11-vacceoyl-[acyl-carrier protein] | cytosol | 4.2.1.61 | SEED_fig_6666666_336700_peg_2602 or SEED_fig_6666666_336700_peg_3233 | -
EAR181x: Enoyl-[acyl-carrier-protein] reductase (NADH) (n-C18:1) | H+ + NADH + Trans-3-cis-11-vacceoyl-[acyl-carrier protein] -> NAD+ + Cis-octadec-11-enoyl-[acyl-carrier protein] (n-C18:1) | cytosol | 1.3.1.9 | SEED_fig_6666666_336700_peg_1238 or SEED_fig_6666666_336700_peg_3235 | -
EAR181y: Enoyl-[acyl-carrier-protein] reductase (NADPH) (n-C18:1) | H+ + NADPH + Trans-3-cis-11-vacceoyl-[acyl-carrier protein] -> NADP+ + Cis-octadec-11-enoyl-[acyl-carrier protein] (n-C18:1) | cytosol | 1.3.1.10 | SEED_fig_6666666_336700_peg_1238 or SEED_fig_6666666_336700_peg_2148 or SEED_fig_6666666_336700_peg_3235 | -
AACPS3: Acyl-[acyl-carrier-protein] synthetase  (n-C16:0) | Acyl carrier protein + ATP + Hexadecanoate (n-C16:0) -> AMP + Palmitoyl-ACP (n-C16:0ACP) + Diphosphate | cytosol | 6.2.1.20 | SEED_fig_6666666_336700_peg_1006 | -
FA160ACPHi: Fatty-acyl-ACP hydrolase | H2O + Palmitoyl-ACP (n-C16:0ACP) -> Acyl carrier protein + H+ + Hexadecanoate (n-C16:0) | cytosol | 3.1.2.14 | SEED_fig_6666666_336700_peg_208 | -
AACPS4: Acyl-[acyl-carrier-protein] synthetase  (n-C16:1) | Acyl carrier protein + ATP + Hexadecenoate (n-C16:1) -> AMP + Cis-hexadec-9-enoyl-[acyl-carrier protein] (n-C16:1) + Diphosphate | cytosol | - | SEED_fig_6666666_336700_peg_1006 | -
FA161ACPHi: Fatty-acyl-ACP hydrolase | H2O + Cis-hexadec-9-enoyl-[acyl-carrier protein] (n-C16:1) -> Acyl carrier protein + H+ + Hexadecenoate (n-C16:1) | cytosol | 3.1.2.14 | SEED_fig_6666666_336700_peg_208 | -
AACPS5: Acyl-[acyl-carrier-protein] synthetase  (n-C18:1) | Acyl carrier protein + ATP + Octadecenoate (n-C18:1) -> AMP + Cis-octadec-11-enoyl-[acyl-carrier protein] (n-C18:1) + Diphosphate | cytosol | - | SEED_fig_6666666_336700_peg_1006 | -
AACPS6: Acyl-[acyl-carrier-protein] synthetase  (n-C18:0) | Acyl carrier protein + ATP + Octadecanoate (n-C18:0) -> AMP + Octadecanoyl-ACP (n-C18:0ACP) + Diphosphate | cytosol | 6.2.1.20 | SEED_fig_6666666_336700_peg_1006 | -
AACPS7: Acyl-[acyl-carrier-protein] synthetase  (n-C12:0) | Acyl carrier protein + ATP + Dodecanoate (n-C12:0) -> AMP + Dodecanoyl-ACP (n-C12:0ACP) + Diphosphate | cytosol | 6.2.1. | SEED_fig_6666666_336700_peg_1006 | -
FA120ACPHi: Fatty-acyl-ACP hydrolase | Dodecanoyl-ACP (n-C12:0ACP) + H2O -> Acyl carrier protein + Dodecanoate (n-C12:0) + H+ | cytosol | 3.1.2.21 | SEED_fig_6666666_336700_peg_208 | -
AACPS8: Acyl-[acyl-carrier-protein] synthetase  (n-C10:0) | Acyl carrier protein + ATP + Decanoate (n-C10:0) -> AMP + Decanoyl-ACP (n-C10:0ACP) + Diphosphate | cytosol | 6.2.1.20 | SEED_fig_6666666_336700_peg_1006 | -
AACPS9: Acyl-[acyl-carrier-protein] synthetase  (n-C8:0) | Acyl carrier protein + ATP + Octanoate (n-C8:0) -> AMP + Octanoyl-ACP (n-C8:0ACP) + Diphosphate | cytosol | 6.2.1. | SEED_fig_6666666_336700_peg_1006 | -
EAR161y: Enoyl-[acyl-carrier-protein] reductase (NADPH) (n-C16:1) | H+ + NADPH + Trans-3-cis-9-palmitoleoyl-[acyl-carrier protein] -> Cis-hexadec-9-enoyl-[acyl-carrier protein] (n-C16:1) + NADP+ | cytosol | 1.3.1.10 | SEED_fig_6666666_336700_peg_1238 or SEED_fig_6666666_336700_peg_2148 or SEED_fig_6666666_336700_peg_3235 | -
FA141ACPHi: Fatty-acyl-ACP hydrolase | H2O + Cis-tetradec-7-enoyl-[acyl-carrier protein] (n-C14:1) -> Acyl carrier protein + H+ + Tetradecenoate (n-C14:1) | cytosol | 3.1.2.14 | SEED_fig_6666666_336700_peg_208 | -
EAR160y: Enoyl-[acyl-carrier-protein] reductase (NADPH) (n-C16:0) | H+ + NADPH + Trans-Hexadec-2-enoyl-[acyl-carrier protein] -> NADP+ + Palmitoyl-ACP (n-C16:0ACP) | cytosol | 1.3.1.10 | SEED_fig_6666666_336700_peg_1238 or SEED_fig_6666666_336700_peg_2148 or SEED_fig_6666666_336700_peg_3235 | -
EAR140y: Enoyl-[acyl-carrier-protein] reductase (NADPH) (n-C14:0) | H+ + NADPH + Trans-Tetradec-2-enoyl-[acyl-carrier protein] -> Myristoyl-ACP (n-C14:0ACP) + NADP+ | cytosol | 2.3.1.86 | SEED_fig_6666666_336700_peg_1238 or SEED_fig_6666666_336700_peg_2148 or SEED_fig_6666666_336700_peg_3235 | -
EAR120y: Enoyl-[acyl-carrier-protein] reductase (NADPH) (n-C12:0) | H+ + NADPH + Trans-Dodec-2-enoyl-[acyl-carrier protein] -> Dodecanoyl-ACP (n-C12:0ACP) + NADP+ | cytosol | 2.3.1.86 | SEED_fig_6666666_336700_peg_1238 or SEED_fig_6666666_336700_peg_2148 or SEED_fig_6666666_336700_peg_3235 | -
EAR100y: Enoyl-[acyl-carrier-protein] reductase (NADPH) (n-C10:0) | H+ + NADPH + Trans-Dec-2-enoyl-[acyl-carrier protein] -> Decanoyl-ACP (n-C10:0ACP) + NADP+ | cytosol | 2.3.1.86 | SEED_fig_6666666_336700_peg_1238 or SEED_fig_6666666_336700_peg_2148 or SEED_fig_6666666_336700_peg_3235 | -
T2DECAI: Trans-2-decenoyl-ACP isomerase | Trans-Dec-2-enoyl-[acyl-carrier protein] <-> Cis-dec-3-enoyl-[acyl-carrier protein] (n-C10:1) | cytosol | - | SEED_fig_6666666_336700_peg_2602 or SEED_fig_6666666_336700_peg_3233 | -
3OAS121: 3-oxoacyl-[acyl-carrier-protein] synthase (n-C12:1) | Cis-dec-3-enoyl-[acyl-carrier protein] (n-C10:1) + H+ + Malonyl-[acyl-carrier protein] -> 3-oxo-cis-dodec-5-enoyl-[acyl-carrier protein] + Acyl carrier protein + CO2 | cytosol | 2.3.1.41 | SEED_fig_6666666_336700_peg_1007 or SEED_fig_6666666_336700_peg_1156 or SEED_fig_6666666_336700_peg_2347 or SEED_fig_6666666_336700_peg_3234 or SEED_fig_6666666_336700_peg_44 | -
3OAR121: 3-oxoacyl-[acyl-carrier-protein] reductase (n-C12:1) | 3-oxo-cis-dodec-5-enoyl-[acyl-carrier protein] + H+ + NADPH -> (R)-3-hydroxy-cis-dodec-5-enoyl-[acyl-carrier protein] + NADP+ | cytosol | 1.1.1.100 | SEED_fig_6666666_336700_peg_1005 or SEED_fig_6666666_336700_peg_210 or SEED_fig_6666666_336700_peg_576 or SEED_fig_6666666_336700_peg_675 | -
3HAD121: 3-hydroxyacyl-[acyl-carrier-protein] dehydratase (n-C12:1) | (R)-3-hydroxy-cis-dodec-5-enoyl-[acyl-carrier protein] -> H2O + Trans-3-cis-5-dodecenoyl-[acyl-carrier protein] | cytosol | 4.2.1.61 | SEED_fig_6666666_336700_peg_2602 or SEED_fig_6666666_336700_peg_3233 | -
EAR121x: Enoyl-[acyl-carrier-protein] reductase (NADH) (n-C12:1) | H+ + NADH + Trans-3-cis-5-dodecenoyl-[acyl-carrier protein] -> Cis-dodec-5-enoyl-[acyl-carrier protein] (n-C12:1) + NAD+ | cytosol | 1.3.1.9 | SEED_fig_6666666_336700_peg_1238 or SEED_fig_6666666_336700_peg_3235 | -
3OAS141: 3-oxoacyl-[acyl-carrier-protein] synthase (n-C14:1) | Cis-dodec-5-enoyl-[acyl-carrier protein] (n-C12:1) + H+ + Malonyl-[acyl-carrier protein] -> 3-oxo-cis-myristol-7-eoyl-[acyl-carrier protein] + Acyl carrier protein + CO2 | cytosol | 2.3.1.41 | SEED_fig_6666666_336700_peg_1007 or SEED_fig_6666666_336700_peg_1156 or SEED_fig_6666666_336700_peg_2347 or SEED_fig_6666666_336700_peg_3234 or SEED_fig_6666666_336700_peg_44 | -
3OAR141: 3-oxoacyl-[acyl-carrier-protein] reductase (n-C14:1) | 3-oxo-cis-myristol-7-eoyl-[acyl-carrier protein] + H+ + NADPH -> (R)-3-hydroxy-cis-myristol-7-eoyl-[acyl-carrier protein] + NADP+ | cytosol | 1.1.1.100 | SEED_fig_6666666_336700_peg_1005 or SEED_fig_6666666_336700_peg_210 or SEED_fig_6666666_336700_peg_576 or SEED_fig_6666666_336700_peg_675 | -
3HAD141: 3-hydroxyacyl-[acyl-carrier-protein] dehydratase (n-C14:1) | (R)-3-hydroxy-cis-myristol-7-eoyl-[acyl-carrier protein] -> H2O + Trans-3-cis-7-myristoleoyl-[acyl-carrier protein] | cytosol | 4.2.1.61 | SEED_fig_6666666_336700_peg_2602 or SEED_fig_6666666_336700_peg_3233 | -
EAR141x: Enoyl-[acyl-carrier-protein] reductase (NADH) (n-C14:1) | H+ + NADH + Trans-3-cis-7-myristoleoyl-[acyl-carrier protein] -> NAD+ + Cis-tetradec-7-enoyl-[acyl-carrier protein] (n-C14:1) | cytosol | 1.3.1.9 | SEED_fig_6666666_336700_peg_1238 or SEED_fig_6666666_336700_peg_3235 | -
EAR141y: Enoyl-[acyl-carrier-protein] reductase (NADPH) (n-C14:1) | H+ + NADPH + Trans-3-cis-7-myristoleoyl-[acyl-carrier protein] -> NADP+ + Cis-tetradec-7-enoyl-[acyl-carrier protein] (n-C14:1) | cytosol | 1.3.1.10 | SEED_fig_6666666_336700_peg_1238 or SEED_fig_6666666_336700_peg_2148 or SEED_fig_6666666_336700_peg_3235 | -
EAR121y: Enoyl-[acyl-carrier-protein] reductase (NADPH) (n-C12:1) | H+ + NADPH + Trans-3-cis-5-dodecenoyl-[acyl-carrier protein] -> Cis-dodec-5-enoyl-[acyl-carrier protein] (n-C12:1) + NADP+ | cytosol | 1.3.1.10 | SEED_fig_6666666_336700_peg_1238 or SEED_fig_6666666_336700_peg_2148 or SEED_fig_6666666_336700_peg_3235 | -
EAR80y: Enoyl-[acyl-carrier-protein] reductase (NADPH) (n-C8:0) | H+ + NADPH + Trans-Oct-2-enoyl-[acyl-carrier protein] -> NADP+ + Octanoyl-ACP (n-C8:0ACP) | cytosol | 2.3.1.86 | SEED_fig_6666666_336700_peg_1238 or SEED_fig_6666666_336700_peg_2148 or SEED_fig_6666666_336700_peg_3235 | -
EAR60y: Enoyl-[acyl-carrier-protein] reductase (NADPH) (n-C6:0) | H+ + NADPH + Trans-Hex-2-enoyl-[acyl-carrier protein] -> Hexanoyl-ACP (n-C6:0ACP) + NADP+ | cytosol | 2.3.1.86 | SEED_fig_6666666_336700_peg_1238 or SEED_fig_6666666_336700_peg_2148 or SEED_fig_6666666_336700_peg_3235 | -
EAR40y: Enoyl-[acyl-carrier-protein] reductase (NADPH) (n-C4:0) | But-2-enoyl-[acyl-carrier protein] + H+ + NADPH -> Butyryl-ACP (n-C4:0ACP) + NADP+ | cytosol | 2.3.1.86 | SEED_fig_6666666_336700_peg_1238 or SEED_fig_6666666_336700_peg_2148 or SEED_fig_6666666_336700_peg_3235 | -
ALAALAr: D-alanine-D-alanine ligase (reversible) | 2 D-Alanine + ATP <-> ADP + D-Alanyl-D-alanine + H+ + Phosphate | cytosol | 6.3.2.4 | SEED_fig_6666666_336700_peg_2860 | -
UGMDDS: UDP-N-acetylmuramoyl-L-alanyl-D-glutamyl-meso-2,6-diaminopimeloyl-D-alanyl-D-alanine synthetase | D-Alanyl-D-alanine + ATP + UDP-N-acetylmuramoyl-L-alanyl-D-gamma-glutamyl-meso-2,6-diaminopimelate -> ADP + H+ + Phosphate + UDP-N-acetylmuramoyl-L-alanyl-D-glutamyl-meso-2,6-diaminopimeloyl-D-alanyl-D-alanine | cytosol | 6.3.2.10 | SEED_fig_6666666_336700_peg_2878 | -
PAPPT3: Phospho-N-acetylmuramoyl-pentapeptide-transferase (meso-2,6-diaminopimelate) | Undecaprenyl phosphate + UDP-N-acetylmuramoyl-L-alanyl-D-glutamyl-meso-2,6-diaminopimeloyl-D-alanyl-D-alanine -> Undecaprenyl-diphospho-N-acetylmuramoyl-L-alanyl-D-glutamyl-meso-2,6-diaminopimeloyl-D-alanyl-D-alanine + UMP | cytosol | 2.7.8.13 | SEED_fig_6666666_336700_peg_2877 | -
UAGPT3: UDP-N-acetylglucosamine-N-acetylmuramyl-(pentapeptide)pyrophosphoryl-undecaprenol N-acetylglucosamine transferase | UDP-N-acetyl-D-glucosamine + Undecaprenyl-diphospho-N-acetylmuramoyl-L-alanyl-D-glutamyl-meso-2,6-diaminopimeloyl-D-alanyl-D-alanine -> H+ + Undecaprenyl-diphospho-N-acetylmuramoyl-(N-acetylglucosamine)-L-ala-D-glu-meso-2,6-diaminopimeloyl-D-ala-D-ala + UDP | cytosol | 2.4.1.227 | SEED_fig_6666666_336700_peg_2866 | -
ETHAAL: Ethanolamine ammonia-lyase | Ethanolamine -> Acetaldehyde + Ammonium | cytosol | 4.3.1.7 | SEED_fig_6666666_336700_peg_3111 or (SEED_fig_6666666_336700_peg_3110 and SEED_fig_6666666_336700_peg_3111) | -
FACOAL100t2pp: Fatty-acid-CoA ligase (decanoate transport via vectoral Co-A coupling) | ATP [cytosol] + CoA [cytosol] + Decanoate (n-C10:0) [periplasm] + H+ [periplasm] -> AMP [cytosol] + Decanoyl-CoA (n-C10:0CoA) [cytosol] + H+ [cytosol] + Diphosphate [cytosol] | several | - | SEED_fig_6666666_336700_peg_1921 or SEED_fig_6666666_336700_peg_2155 | -
FACOAE100: Fatty-acid-CoA thioesterase (decanoate) | Decanoyl-CoA (n-C10:0CoA) + H2O -> CoA + Decanoate (n-C10:0) + H+ | cytosol | 3.1.2.2 | - | -
FACOAL120t2pp: Fatty-acid-CoA ligase (dodecanoate transport via vectoral Co-A coupling) | ATP [cytosol] + CoA [cytosol] + Dodecanoate (n-C12:0) [periplasm] + H+ [periplasm] -> AMP [cytosol] + Dodecanoyl-CoA (n-C12:0CoA) [cytosol] + H+ [cytosol] + Diphosphate [cytosol] | several | - | SEED_fig_6666666_336700_peg_1921 or SEED_fig_6666666_336700_peg_2155 | -
FACOAL140t2pp: Fatty-acid-CoA ligase (tetradecanoate transport via vectoral Co-A coupling) | ATP [cytosol] + CoA [cytosol] + H+ [periplasm] + Tetradecanoate (n-C14:0) [periplasm] -> AMP [cytosol] + H+ [cytosol] + Diphosphate [cytosol] + Tetradecanoyl-CoA (n-C14:0CoA) [cytosol] | several | - | SEED_fig_6666666_336700_peg_1921 or SEED_fig_6666666_336700_peg_2155 | -
FACOAE140: Fatty-acid-CoA thioesterase (tetradecanoate) | H2O + Tetradecanoyl-CoA (n-C14:0CoA) -> CoA + H+ + Tetradecanoate (n-C14:0) | cytosol | 3.1.2.2 | SEED_fig_6666666_336700_peg_817 | -
FACOAL141t2pp: Fatty-acid-CoA ligase (tetradecenoate transport via vectoral Co-A coupling) | ATP [cytosol] + CoA [cytosol] + H+ [periplasm] + Tetradecenoate (n-C14:1) [periplasm] -> AMP [cytosol] + H+ [cytosol] + Diphosphate [cytosol] + Tetradecenoyl-CoA (n-C14:1CoA) [cytosol] | several | - | SEED_fig_6666666_336700_peg_1921 or SEED_fig_6666666_336700_peg_2155 | -
FACOAL160t2pp: Fatty-acid-CoA ligase (hexadecanoate transport via vectoral Co-A coupling) | ATP [cytosol] + CoA [cytosol] + H+ [periplasm] + Hexadecanoate (n-C16:0) [periplasm] -> AMP [cytosol] + H+ [cytosol] + Palmitoyl-CoA (n-C16:0CoA) [cytosol] + Diphosphate [cytosol] | several | - | SEED_fig_6666666_336700_peg_1921 or SEED_fig_6666666_336700_peg_2155 | -
FACOAE160: Fatty-acid-CoA thioesterase (hexadecanoate) | H2O + Palmitoyl-CoA (n-C16:0CoA) -> CoA + H+ + Hexadecanoate (n-C16:0) | cytosol | 3.1.2.22 | SEED_fig_6666666_336700_peg_817 | -
FACOAL161t2pp: Fatty-acid-CoA ligase (hexadecenoate transport via vectoral Co-A coupling) | ATP [cytosol] + CoA [cytosol] + H+ [periplasm] + Hexadecenoate (n-C16:1) [periplasm] -> AMP [cytosol] + H+ [cytosol] + Hexadecenoyl-CoA (n-C16:1CoA) [cytosol] + Diphosphate [cytosol] | several | - | SEED_fig_6666666_336700_peg_1921 or SEED_fig_6666666_336700_peg_2155 | -
FACOAE161: Fatty-acid-CoA thioesterase (hexadecenoate) | H2O + Hexadecenoyl-CoA (n-C16:1CoA) -> CoA + H+ + Hexadecenoate (n-C16:1) | cytosol | - | SEED_fig_6666666_336700_peg_817 | -
FACOAL180t2pp: Fatty-acid-CoA ligase (octadecanoate transport via vectoral Co-A coupling) | ATP [cytosol] + CoA [cytosol] + H+ [periplasm] + Octadecanoate (n-C18:0) [periplasm] -> AMP [cytosol] + H+ [cytosol] + Diphosphate [cytosol] + Stearoyl-CoA (n-C18:0CoA) [cytosol] | several | - | SEED_fig_6666666_336700_peg_1921 or SEED_fig_6666666_336700_peg_2155 | -
FACOAL181t2pp: Fatty-acid-CoA ligase (octadecenoate transport via vectoral Co-A coupling) | ATP [cytosol] + CoA [cytosol] + H+ [periplasm] + Octadecenoate (n-C18:1) [periplasm] -> AMP [cytosol] + H+ [cytosol] + Octadecenoyl-CoA (n-C18:1CoA) [cytosol] + Diphosphate [cytosol] | several | - | SEED_fig_6666666_336700_peg_1921 or SEED_fig_6666666_336700_peg_2155 | -
FACOAL60t2pp: Fatty-acid-CoA ligase (hexanoate transport via vectoral Co-A coupling) | ATP [cytosol] + CoA [cytosol] + H+ [periplasm] + Hexanoate (n-C6:0) [periplasm] -> AMP [cytosol] + H+ [cytosol] + Hexanoyl-CoA (n-C6:0CoA) [cytosol] + Diphosphate [cytosol] | several | - | SEED_fig_6666666_336700_peg_1921 or SEED_fig_6666666_336700_peg_2155 | -
FACOAL80t2pp: Fatty-acid-CoA ligase (octanoate transport via vectoral Co-A coupling) | ATP [cytosol] + CoA [cytosol] + H+ [periplasm] + Octanoate (n-C8:0) [periplasm] -> AMP [cytosol] + H+ [cytosol] + Octanoyl-CoA (n-C8:0CoA) [cytosol] + Diphosphate [cytosol] | several | - | SEED_fig_6666666_336700_peg_1921 or SEED_fig_6666666_336700_peg_2155 | -
FACOAE80: Fatty-acid-CoA thioesterase (octanoate) | H2O + Octanoyl-CoA (n-C8:0CoA) -> CoA + H+ + Octanoate (n-C8:0) | cytosol | - | - | -
G1PACT: Glucosamine-1-phosphate N-acetyltransferase | Acetyl-CoA + D-Glucosamine 1-phosphate -> N-Acetyl-D-glucosamine 1-phosphate + CoA + H+ | cytosol | 2.3.1.157 | SEED_fig_6666666_336700_peg_2462 | -
UAGDP: UDP-N-acetylglucosamine diphosphorylase | N-Acetyl-D-glucosamine 1-phosphate + H+ + UTP -> Diphosphate + UDP-N-acetyl-D-glucosamine | cytosol | 2.7.7.23 | SEED_fig_6666666_336700_peg_2462 | -
UAGCVT: UDP-N-acetylglucosamine 1-carboxyvinyltransferase | Phosphoenolpyruvate + UDP-N-acetyl-D-glucosamine -> Phosphate + UDP-N-acetyl-3-O-(1-carboxyvinyl)-D-glucosamine | cytosol | 2.5.1.7 | SEED_fig_6666666_336700_peg_3794 | -
UAPGR: UDP-N-acetylenolpyruvoylglucosamine reductase | H+ + NADPH + UDP-N-acetyl-3-O-(1-carboxyvinyl)-D-glucosamine -> NADP+ + UDP-N-acetylmuramate | cytosol | 1.3.1.98 | SEED_fig_6666666_336700_peg_2861 | -
UAMAS: UDP-N-acetylmuramoyl-L-alanine synthetase | L-Alanine + ATP + UDP-N-acetylmuramate -> ADP + H+ + Phosphate + UDP-N-acetylmuramoyl-L-alanine | cytosol | 6.3.2.8 | SEED_fig_6666666_336700_peg_2865 | -
UAMAGS: UDP-N-acetylmuramoyl-L-alanyl-D-glutamate synthetase | ATP + D-Glutamate + UDP-N-acetylmuramoyl-L-alanine -> ADP + H+ + Phosphate + UDP-N-acetylmuramoyl-L-alanyl-D-glutamate | cytosol | 6.3.2.9 | SEED_fig_6666666_336700_peg_2876 | -
UAAGDS: UDP-N-acetylmuramoyl-L-alanyl-D-glutamyl-meso-2,6-diaminopimelate synthetase | Meso-2,6-Diaminoheptanedioate + ATP + UDP-N-acetylmuramoyl-L-alanyl-D-glutamate -> ADP + H+ + Phosphate + UDP-N-acetylmuramoyl-L-alanyl-D-gamma-glutamyl-meso-2,6-diaminopimelate | cytosol | 6.3.2.13 | SEED_fig_6666666_336700_peg_2879 | -
G1PCTYT: Alpha-D-glucose cytidylyltransferase | CTP + D-Glucose 1-phosphate + H+ <-> Diphosphate + CDP-glucose | cytosol | 2.7.7.33 | - | -
CDPGLC46DH: CDP glucose 4 6 dehydratase | CDP-glucose -> H2O + CDP-4-dehydro-6-deoxy-D-glucose | cytosol | 4.2.1.45 | - | -
CDP4D6DGLCRx: CDP 4 dehydro 6 deoxyglucose reductase | H+ + NADH + CDP-4-dehydro-6-deoxy-D-glucose -> H2O + NAD+ + CDP-4-dehydro-3-6-dideoxy-D-glucose | cytosol | - | - | -
CDPABEQS: CDP abequose synthase | H+ + NADH + CDP-4-dehydro-3-6-dideoxy-D-glucose -> NAD+ + CDP-abequose | cytosol | - | - | -
UDCPAT: Abequosyl transferase | CDP-abequose + Undecaprenyl diphosphate galactose-rhamnose-mannose -> CDP + H+ + Undecaprenyl diphosphate galactose-rhamnose-mannose-abequose | cytosol | - | - | -
OACT: O-antigen Acetyl-Transferase | Acetyl-CoA + Undecaprenyl diphosphate galactose-rhamnose-mannose-abequose -> CoA + Undecaprenyl diphosphate galactose-rhamnose-mannose-abequose-acetyl | cytosol | - | - | -
G1PTT: Glucose-1-phosphate thymidylyltransferase | DTTP + D-Glucose 1-phosphate + H+ -> DTDPglucose + Diphosphate | cytosol | 2.7.7.24 | SEED_fig_6666666_336700_peg_3918 | -
TDPGDH: DTDPglucose 4,6-dehydratase | DTDPglucose -> DTDP-4-dehydro-6-deoxy-D-glucose + H2O | cytosol | 4.2.1.46 | SEED_fig_6666666_336700_peg_1787 or SEED_fig_6666666_336700_peg_3882 or SEED_fig_6666666_336700_peg_3920 | -
TDPDRE: DTDP-4-dehydrorhamnose 3,5-epimerase | DTDP-4-dehydro-6-deoxy-D-glucose -> DTDP-4-dehydro-6-deoxy-L-mannose | cytosol | 5.1.3.13 | SEED_fig_6666666_336700_peg_3921 | -
TDPDRR: DTDP-4-dehydrorhamnose reductase | DTDP-4-dehydro-6-deoxy-L-mannose + H+ + NADPH -> DTDP-L-rhamnose + NADP+ | cytosol | 1.1.1.133 | SEED_fig_6666666_336700_peg_3919 | -
UDCPRT: Rhamnosyl transferase | DTDP-L-rhamnose + Undecaprenyl diphosphate galactose -> DTDP + H+ + Undecaprenyl diphosphate galactose-rhamnose | cytosol | - | - | -
UDCPMT: Mannosyl transferase | GDP-D-mannose + Undecaprenyl diphosphate galactose-rhamnose -> GDP + H+ + Undecaprenyl diphosphate galactose-rhamnose-mannose | cytosol | - | - | -
GALUi: UTP-glucose-1-phosphate uridylyltransferase (irreversible) | D-Glucose 1-phosphate + H+ + UTP -> Diphosphate + UDPglucose | cytosol | 2.7.7.9 | SEED_fig_6666666_336700_peg_3869 | -
UDPGD: UDPglucose 6-dehydrogenase | H2O + 2 NAD+ + UDPglucose -> 3 H+ + 2 NADH + UDP-D-glucuronate | cytosol | 1.1.1.22 | SEED_fig_6666666_336700_peg_3917 | -
GF6PTA: Glutamine-fructose-6-phosphate transaminase | D-Fructose 6-phosphate + L-Glutamine -> D-Glucosamine 6-phosphate + L-Glutamate | cytosol | 2.6.1.16 | SEED_fig_6666666_336700_peg_2461 | -
PGAMT: Phosphoglucosamine mutase | D-Glucosamine 1-phosphate <-> D-Glucosamine 6-phosphate | cytosol | 5.4.2.10 | SEED_fig_6666666_336700_peg_3352 | -
GLUR: Glutamate racemase | D-Glutamate <-> L-Glutamate | cytosol | 5.1.1.3 | SEED_fig_6666666_336700_peg_1264 | -
MI1PP: Myo-inositol 1-phosphatase | H2O + 1D-myo-Inositol 1-phosphate -> Myo-Inositol + Phosphate | cytosol | 3.1.3.25 | SEED_fig_6666666_336700_peg_1615 or SEED_fig_6666666_336700_peg_3288 | -
PLIPA1: Phospholipase A (phosphatidylglycerol) | H2O + 0.02 Phosphatidylglycerol (Ecoli) -> H+ + 0.36 Hexadecanoate (n-C16:0) + 0.07 Hexadecenoate (n-C16:1) + 0.5 Octadecenoate (n-C18:1) + 0.02 Tetradecanoate (n-C14:0) + 0.05 Tetradecenoate (n-C14:1) + 0.02 Acyl-glycerophosphoglycerol (E.coli) | cytosol | - | - | -
LPLIPA1: Lysophospholipase L (acyl-glycerophosphoglycerol) | H2O + 0.02 Acyl-glycerophosphoglycerol (E.coli) -> Glycerophosphoglycerol + H+ + 0.36 Hexadecanoate (n-C16:0) + 0.07 Hexadecenoate (n-C16:1) + 0.5 Octadecenoate (n-C18:1) + 0.02 Tetradecanoate (n-C14:0) + 0.05 Tetradecenoate (n-C14:1) | cytosol | - | - | -
UDCPDP: Undecaprenyl-diphosphatase | H2O + Undecaprenyl diphosphate -> H+ + Phosphate + Undecaprenyl phosphate | cytosol | - | SEED_fig_6666666_336700_peg_3935 | -
UDCPGT: Undecaprenol-phosphate galactosephosphotransferase | 2 H+ + Undecaprenyl phosphate + UDPgalactose -> UMP + Undecaprenyl diphosphate galactose | cytosol | - | - | -
UDCPDPex: Undecaprenyl-diphosphatase (periplasm) | H2O + Undecaprenyl diphosphate -> H+ + Phosphate + Undecaprenyl phosphate | extracellular space | - | SEED_fig_6666666_336700_peg_3935 | -
DAGK_EC: Diacylglycerol kinase | ATP + 0.02 1,2-Diacylglycerol (E.coli) -> ADP + H+ + 0.02 Phosphatidate (E.coli) | cytosol | - | SEED_fig_6666666_336700_peg_1653 | -
PAPA_EC: Phosphatidate phosphatase | H2O + 0.02 Phosphatidate (E.coli) -> Phosphate + 0.02 1,2-Diacylglycerol (E.coli) | cytosol | - | - | -
GDPMNP: GDP-mannose phyrophosphatase | GDP-D-mannose + H2O -> GMP + 2 H+ + D-Mannose 1-phosphate | cytosol | 3.6.1.21 | - | -
MAN1PT2: Mannose-1-phosphate guanylyltransferase (GDP) | GDP + H+ + D-Mannose 1-phosphate -> GDP-D-mannose + Phosphate | cytosol | 2.7.7.22 | SEED_fig_6666666_336700_peg_3890 | -